Pyrimidine synthesis in Mycobacterium abscessus 3A 0810 R
Subsystem of AGORA2 Mycobacterium abscessus 3A 0810 R, a genome-scale metabolic model of Mycobacterium abscessus 3A 0810 R, version 2.01. It holds 9 reactions and 13 genes.
Reactions are grouped by the subsystem they have in other AGORA2 strains.

- 2 ATP + L-glutamine + H2O + Bicarbonate → 2 ADP + Carbamoyl phosphate + L-glutamate + 2 H+ + phosphate in the cytoplasm. Carbamoyl-Phosphate Synthase (Glutamine-Hydrolysing) (EC 6.3.5.5), encoded by 1001717.3.2915_1.peg or 1001717.3.2916_4.peg.
- L-aspartate + Carbamoyl phosphate → N-Carbamoyl-L-aspartate + H+ + phosphate in the cytoplasm. aspartate carbamoyltransferase (EC 2.1.3.2), encoded by 1001717.3.2919_5.peg.
- (S)-dihydroorotate + H2O ⇌ N-Carbamoyl-L-aspartate + H+ in the cytoplasm. Dihydroorotase (EC 3.5.2.3), encoded by 1001717.3.2918_6.peg.
- ATP + L-glutamine + H2O + UTP → ADP + CTP + L-glutamate + 2 H+ + phosphate in the cytoplasm. CTP Synthase (Glutamine) (EC 6.3.4.2), encoded by 1001717.3.2403_19.peg.
- (S)-dihydroorotate + Ubiquinone-8 → Orotate + Ubiquinol-8 in the cytoplasm. dihydoorotic acid dehydrogenase (quinone8) (EC 1.3.5.2), encoded by 1001717.3.2139_7.peg.
- Orotate + 5-Phospho-alpha-D-ribose 1-diphosphate → Orotidine 5-phosphate + Diphosphate in the cytoplasm. Orotidine-5-phosphate pyrophosphate phosphoribosyltransferase (EC 2.4.2.10), encoded by 1001717.3.4526_13.peg.
- H+ + Orotidine 5-phosphate → CO2 + UMP in the cytoplasm. Orotidine-5-Phosphate Decarboxylase (EC 4.1.1.23), encoded by 1001717.3.2914_14.peg.
- (S)-dihydroorotate + Menaquinone 8 → Menaquinol 8 + Orotate in the cytoplasm. dihydroorotic acid (menaquinone-8) (EC 1.3.5.2), encoded by 1001717.3.2139_7.peg.
- alpha-D-Ribose 5-phosphate + uracil ⇌ H2O + Pseudouridine 5-phosphate in the cytoplasm. yUMP synthetase (EC 4.2.1.70), encoded by (HJ95_RS09885 and HJ95_RS06660) or unknown genes and HJ95_RS13985 and HJ95_RS12220 and unknown gene and HJ95_RS07220).

Genes: 1001717.3.2919_5.peg, 1001717.3.2915_1.peg, 1001717.3.2916_4.peg, 1001717.3.2403_19.peg, 1001717.3.2139_7.peg, 1001717.3.2918_6.peg, 1001717.3.2914_14.peg, 1001717.3.4526_13.peg, HJ95_RS09885, HJ95_RS06660, HJ95_RS13985, HJ95_RS12220, HJ95_RS07220